Glycerophospholipid metabolism - Brucella melitensis M5-90
KEGG pathway bmg00564
Organism: Brucella melitensis M5-90 (Prokaryotes > Bacteria > Alphaproteobacteria > Brucella)
The steps and any description are KEGG's general ones. This genome's genes are matched to them by orthology.
Class: Metabolism > Lipid metabolism

Phosphatidylcholine (PC) biosynthesis, PE => PC (module M00091, complete in this genome):
Step 1: Phosphatidylethanolamine => Phosphatidyl-N-methylethanolamine. S-Adenosyl-L-methionine + Phosphatidylethanolamine <=> S-Adenosyl-L-homocysteine + Phosphatidyl-N-methylethanolamine (R02056, EC 2.1.1.17). Catalysed by phosphatidylethanolamine/phosphatidyl-N-methylethanolamine N-methyltransferase: BM590_A2117.
Step 2: Phosphatidyl-N-methylethanolamine => Phosphatidyl-N-dimethylethanolamine. S-Adenosyl-L-methionine + Phosphatidyl-N-methylethanolamine <=> S-Adenosyl-L-homocysteine + Phosphatidyl-N-dimethylethanolamine (R03424, EC 2.1.1.71). Catalysed by phosphatidylethanolamine/phosphatidyl-N-methylethanolamine N-methyltransferase: BM590_A2117.
Step 3: Phosphatidyl-N-dimethylethanolamine => Phosphatidylcholine. S-Adenosyl-L-methionine + Phosphatidyl-N-dimethylethanolamine <=> S-Adenosyl-L-homocysteine + Phosphatidylcholine (R01320, EC 2.1.1.71). Catalysed by phosphatidylethanolamine/phosphatidyl-N-methylethanolamine N-methyltransferase: BM590_A2117.

Phosphatidylethanolamine (PE) biosynthesis, PA => PS => PE (module M00093, complete in this genome):
Step 1: Phosphatidate => CDP-diacylglycerol. CTP + Phosphatidate <=> Diphosphate + CDP-diacylglycerol (R01799, EC 2.7.7.41). Catalysed by phosphatidate cytidylyltransferase: BM590_A1156.
Step 2: CDP-diacylglycerol => Phosphatidylserine. CDP-diacylglycerol + L-Serine <=> CMP + Phosphatidylserine (R01800, EC 2.7.8.8). Catalysed by CDP-diacylglycerol---serine O-phosphatidyltransferase: BM590_A0464.
Step 3: Phosphatidylserine => Phosphatidylethanolamine. Phosphatidylserine <=> Phosphatidylethanolamine + CO2 (R02055, EC 4.1.1.65). Catalysed by phosphatidylserine decarboxylase: BM590_A0463.

Further reactions:
* 1,2-Diacyl-sn-glycerol => Phosphatidate. ATP + 1,2-Diacyl-sn-glycerol <=> ADP + Phosphatidate (R02240, EC 2.7.1.107). Catalysed by diacylglycerol kinase (ATP): BM590_A1015.
* sn-Glycerol 3-phosphate <=> Glycerone phosphate. sn-Glycerol 3-phosphate + NAD+ <=> Glycerone phosphate + NADH + H+ (R00842, EC 1.1.1.94). Catalysed by glycerol-3-phosphate dehydrogenase (NAD(P)+): BM590_A1874.
* 1-Acyl-sn-glycerol 3-phosphate => Phosphatidate. Phosphatidate + CoA <=> 1-Acyl-sn-glycerol 3-phosphate + Acyl-CoA (R02241, EC 2.3.1.51). Catalysed by 1-acyl-sn-glycerol-3-phosphate acyltransferase: BM590_A1980.
* sn-Glycerol 3-phosphate <=> Glycerone phosphate. sn-Glycerol 3-phosphate + NADP+ <=> Glycerone phosphate + NADPH + H+ (R00844, EC 1.1.1.94). Catalysed by glycerol-3-phosphate dehydrogenase (NAD(P)+): BM590_A1874.
* sn-Glycerol 3-phosphate <=> Glycerone phosphate. sn-Glycerol 3-phosphate + FAD <=> Glycerone phosphate + FADH2 (R00848, EC 1.1.5.3). Catalysed by glycerol-3-phosphate dehydrogenase: BM590_A0207.
* sn-Glycerol 3-phosphate => 1-Acyl-sn-glycerol 3-phosphate. Acyl phosphate + sn-Glycerol 3-phosphate <=> 1-Acyl-sn-glycerol 3-phosphate + Orthophosphate (R12241, EC 2.3.1.275). Catalysed by acyl phosphate:glycerol-3-phosphate acyltransferase: BM590_B0573.
* CDP-diacylglycerol => Phosphatidylglycerophosphate. CDP-diacylglycerol + sn-Glycerol 3-phosphate <=> CMP + Phosphatidylglycerophosphate (R01801, EC 2.7.8.5). Catalysed by CDP-diacylglycerol---glycerol-3-phosphate 3-phosphatidyltransferase: BM590_A0712.
* Phosphatidylglycerol => Cardiolipin. 2 Phosphatidylglycerol <=> Cardiolipin + Glycerol (R07390, EC 2.7.8.-). Catalysed by cardiolipin synthase A/B: BM590_B1034.
* CDP-diacylglycerol => Phosphatidylcholine. CDP-diacylglycerol + Choline <=> CMP + Phosphatidylcholine (R05794, EC 2.7.8.24). Catalysed by phosphatidylcholine synthase: BM590_B0544.

Other genes on the map:
* BM590_B0049: Alpha/beta hydrolase fold protein [K01048; EC 3.1.1.5]

Modules complete in this genome:
* Phosphatidylcholine (PC) biosynthesis, PE => PC (M00091)
* Phosphatidylethanolamine (PE) biosynthesis, PA => PS => PE (M00093)
